# Metabolic pathways - Escherichia coli O45:K1:H7 S88 (ExPEC) (part 8 of 10)
KEGG pathway ecz01100
Organism: Escherichia coli O45:K1:H7 S88 (ExPEC) (Prokaryotes > Bacteria > Enterobacteria > Escherichia)
The steps and any description are KEGG's general ones. This genome's genes are matched to them by orthology.

[Further reactions]
* 3-Methyl-2-oxobutanoic acid <=> L-Valine. L-Valine + Pyruvate <=> 3-Methyl-2-oxobutanoic acid + L-Alanine (R01215, EC 2.6.1.66). Catalysed by valine--pyruvate aminotransferase: avtA (ECS88_3991); alanine-synthesizing transaminase: yfbQ.
* 2-Oxobutanoate <=> Propanoyl-CoA. 2-Oxobutanoate + CoA <=> Propanoyl-CoA + Formate (R06987, EC 2.3.1.54). Catalysed by formate C-acetyltransferase: pflB, tdcE.
* alpha-D-Glucose <=> D-Fructose (R00878, EC 5.3.1.5). Catalysed by xylose isomerase: xylA (ECS88_3983).
* D-Fructose <=> D-Fructose 6-phosphate. ATP + D-Fructose <=> ADP + D-Fructose 6-phosphate (R00760, EC 2.7.1.4). Catalysed by fructokinase: mak (ECS88_0389), ECS88_4073.
* D-Fructose 1-phosphate <=> Glycerone phosphate. D-Fructose 1-phosphate <=> Glycerone phosphate + D-Glyceraldehyde (R02568, EC 4.1.2.13). Catalysed by fructose-bisphosphate aldolase, class II: fbaA, ECS88_4074, ECS88_4075; fructose-bisphosphate aldolase, class I: fbaB.
* D-Fructose 1-phosphate <=> D-Fructose 1,6-bisphosphate. ATP + D-Fructose 1-phosphate <=> ADP + D-Fructose 1,6-bisphosphate (R13203, EC 2.7.1.56). Catalysed by 1-phosphofructokinase: fruK (ECS88_2316).
* D-Mannose <=> D-Mannose 6-phosphate. Protein N(pi)-phospho-L-histidine + D-Mannose <=> Protein histidine + D-Mannose 6-phosphate (R02630, EC 2.7.1.191). Catalysed by mannose PTS system EIIAB component: manX (ECS88_1869); mannose PTS system EIIC component: manY (ECS88_1870); mannose PTS system EIID component: manZ (ECS88_1871).
* D-Fructose <=> D-Fructose 1-phosphate. Protein N(pi)-phospho-L-histidine + D-Fructose <=> Protein histidine + D-Fructose 1-phosphate (R03232, EC 2.7.1.202). Catalysed by fructose PTS system EIIA component: ECS88_4078; fructose PTS system EIIB component: ECS88_4077; fructose PTS system EIIBC or EIIC component: fruA (ECS88_2315), ECS88_4076.
* alpha-D-Glucose <=> beta-D-Glucose (R01602, EC 5.1.3.3). Catalysed by aldose 1-epimerase: galM, yphB, ECS88_4329.
* beta-D-Glucose <=> beta-D-Glucose 6-phosphate. ATP + beta-D-Glucose <=> ADP + beta-D-Glucose 6-phosphate (R01600, EC 2.7.1.2). Catalysed by glucokinase: glk.
* alpha-D-Glucose 6-phosphate <=> alpha-D-Glucose. Protein N(pi)-phospho-L-histidine + D-Glucose <=> Protein histidine + alpha-D-Glucose 6-phosphate (R02738, EC 2.7.1.199). Catalysed by sugar PTS system EIIA component: crr (ECS88_2607); glucose PTS system EIICB or EIICBA component: ptsG (ECS88_1115); maltose/glucose PTS system EIICB component: malX (ECS88_1668), ECS88_3110; glucose PTS system EIICBA or EIICB component: ptsG (ECS88_4263).
* CTP <=> CMP. CTP + H2O <=> CMP + Diphosphate (R00515, EC 3.6.1.65, 3.6.1.9, 3.6.1.-). Catalysed by nucleoside triphosphate diphosphatase: mazG; nucleoside triphosphate pyrophosphatase: yhdE (ECS88_3623); (d)CTP diphosphatase: nudG (ECS88_1811).
* CMP <=> Cytosine. CMP + H2O <=> Cytosine + D-Ribose 5-phosphate (R00510, EC 3.2.2.10). Catalysed by pyrimidine/purine-5'-nucleotide nucleosidase: ygdH.
* CMP <=> Cytidine. CMP + H2O <=> Cytidine + Orthophosphate (R00511, EC 3.1.3.5, 3.1.3.-). Catalysed by 5'-nucleotidase: nagD; 5'/3'-nucleotidase: surE; pyrimidine 5'-nucleotidase: yjjG (ECS88_4995); 5'-nucleotidase / UDP-sugar diphosphatase: ushA.
* Cytidine <=> Uridine. Cytidine + H2O <=> Uridine + Ammonia (R01878, EC 3.5.4.5). Catalysed by cytidine deaminase: cdd (ECS88_2289).
* Uridine <=> Uracil. Uridine + H2O <=> Uracil + D-Ribose (R01080, EC 3.2.2.8). Catalysed by pyrimidine-specific ribonucleoside hydrolase: rihA (ECS88_0686); ribosylpyrimidine nucleosidase: rihB (ECS88_2310); non-specific riboncleoside hydrolase: rihC (ECS88_0029).
* Uracil <=> Cytosine. Cytosine + H2O <=> Uracil + Ammonia (R00974, EC 3.5.4.1). Catalysed by cytosine/creatinine deaminase: codA (ECS88_0348).
* Uracil <=> Pseudouridine 5'-phosphate. Uracil + D-Ribose 5-phosphate <=> Pseudouridine 5'-phosphate + H2O (R01055, EC 4.2.1.70). Catalysed by pseudouridylate synthase: yeiN (ECS88_2313).
* Cytidine <=> Cytosine. Cytidine + H2O <=> Cytosine + D-Ribose (R02137, EC 3.2.2.8). Catalysed by pyrimidine-specific ribonucleoside hydrolase: rihA; ribosylpyrimidine nucleosidase: rihB; non-specific riboncleoside hydrolase: rihC.
* Cytidine <=> Cytosine. Cytidine + Orthophosphate <=> Cytosine + alpha-D-Ribose 1-phosphate (R02296, EC 2.4.2.2). Catalysed by purine/pyrimidine-nucleoside phosphorylase: yaiE.
* CMP <=> Cytidine. ATP + Cytidine <=> ADP + CMP (R00513, EC 2.7.1.48). Catalysed by uridine kinase: udk (ECS88_2165).
* CMP <=> Cytidine. UTP + Cytidine <=> UDP + CMP (R00516). Catalysed by uridine kinase: udk.
* CMP <=> Cytidine. GTP + Cytidine <=> GDP + CMP (R00517, EC 2.7.1.48). Catalysed by uridine kinase: udk.
* CMP <=> Cytidine. dATP + Cytidine <=> dADP + CMP (R01548). Catalysed by uridine kinase: udk.
* CMP <=> Cytidine. dGTP + Cytidine <=> dGDP + CMP (R02091). Catalysed by uridine kinase: udk.
* CMP <=> Cytidine. dCTP + Cytidine <=> dCDP + CMP (R02371). Catalysed by uridine kinase: udk.
* CMP <=> Cytidine. dUTP + Cytidine <=> dUDP + CMP (R02372). Catalysed by uridine kinase: udk.
* CDP <=> CMP. ATP + CMP <=> ADP + CDP (R00512, EC 2.7.4.25). Catalysed by CMP/dCMP kinase: cmk (ECS88_0938).
* dCTP <=> dCMP. dCTP + H2O <=> dCMP + Diphosphate (R01668, EC 3.6.1.65). Catalysed by (d)CTP diphosphatase: nudG.
* dCTP <=> dUTP. dCTP + H2O <=> dUTP + Ammonia (R02325, EC 3.5.4.13). Catalysed by dCTP deaminase: dcd (ECS88_2164).
* dUDP <=> dUMP. ATP + dUMP <=> ADP + dUDP (R02098, EC 2.7.4.9). Catalysed by dTMP kinase: tmk.
* dUTP <=> UTP. UTP + Formate <=> dUTP + CO2 + H2O (R11635, EC 1.1.98.6). Catalysed by ribonucleoside-triphosphate reductase (formate): nrdD.
* CTP <=> dCTP. CTP + Formate <=> dCTP + CO2 + H2O (R11636, EC 1.1.98.6). Catalysed by ribonucleoside-triphosphate reductase (formate): nrdD.
* L-Serine <=> D-Serine (R00589, EC 5.1.1.10). Catalysed by amino-acid racemase: ygeA.
* D-Serine <=> Pyruvate. D-Serine <=> Pyruvate + Ammonia (R00221, EC 4.3.1.18). Catalysed by D-serine dehydratase: dsdA (ECS88_2560).
* L-Serine <=> Dehydroalanine. L-Serine <=> Dehydroalanine + H2O (R00590, EC 4.3.1.17). Catalysed by L-serine dehydratase: sdaA, sdaB, tdcG.
* L-Serine <=> 5,10-Methylenetetrahydromethanopterin. L-Serine + 5,6,7,8-Tetrahydromethanopterin <=> 5,10-Methylenetetrahydromethanopterin + Glycine + H2O (R09099, EC 2.1.2.1). Catalysed by glycine hydroxymethyltransferase: glyA.
* D-Glycerate <=> 2-Hydroxy-3-oxopropanoate. D-Glycerate + NAD+ <=> 2-Hydroxy-3-oxopropanoate + NADH + H+ (R01745, EC 1.1.1.60). Catalysed by 2-hydroxy-3-oxopropionate reductase: glxR (ECS88_0508), garR (ECS88_3513).
* D-Glycerate <=> 2-Hydroxy-3-oxopropanoate. D-Glycerate + NADP+ <=> 2-Hydroxy-3-oxopropanoate + NADPH + H+ (R01747, EC 1.1.1.60). Catalysed by 2-hydroxy-3-oxopropionate reductase: glxR, garR.
* Chitin <=> N-Acetyl-D-glucosamine. Chitin + H2O <=> N-Acetyl-D-glucosamine + Chitin (R01206, EC 3.2.1.14). Catalysed by bifunctional chitinase/lysozyme: chiA (ECS88_3726).
* Chitin <=> Chitobiose. Chitin + H2O <=> Chitobiose + Chitin (R02334, EC 3.2.1.14). Catalysed by bifunctional chitinase/lysozyme: chiA.
* Chitobiose <=> N-Acetyl-D-glucosamine. Chitobiose + H2O <=> 2 N-Acetyl-D-glucosamine (R00022, EC 3.2.1.52). Catalysed by beta-N-acetylhexosaminidase: nagZ (ECS88_1121).
* Uroporphyrinogen I <=> Coproporphyrinogen I. Uroporphyrinogen I <=> Coproporphyrinogen I + 4 CO2 (R04972, EC 4.1.1.37). Catalysed by uroporphyrinogen decarboxylase: hemE.
* Heme <=> Heme O. Heme + H2O + trans,trans-Farnesyl diphosphate <=> Heme O + Diphosphate (R07411, EC 2.5.1.141). Catalysed by heme o synthase: cyoE (ECS88_0424).
* Hydroxyproline <=> L-1-Pyrroline-3-hydroxy-5-carboxylate. Hydroxyproline + NAD+ <=> L-1-Pyrroline-3-hydroxy-5-carboxylate + NADH + H+ (R03291, EC 1.5.1.2). Catalysed by pyrroline-5-carboxylate reductase: proC.
* Hydroxyproline <=> L-1-Pyrroline-3-hydroxy-5-carboxylate. Hydroxyproline + NADP+ <=> L-1-Pyrroline-3-hydroxy-5-carboxylate + NADPH + H+ (R03293, EC 1.5.1.2). Catalysed by pyrroline-5-carboxylate reductase: proC.
* alpha-D-Ribose 1-phosphate <=> D-Ribose 5-phosphate (R01057, EC 5.4.2.2, 5.4.2.7). Catalysed by phosphoglucomutase: pgm; phosphopentomutase: yhfW (ECS88_3765), deoB (ECS88_5064).
* UMP <=> UTP. UTP + H2O <=> UMP + Diphosphate (R00662, EC 3.6.1.9, 3.6.1.-). Catalysed by nucleoside triphosphate diphosphatase: mazG; nucleoside triphosphate pyrophosphatase: yhdE; UTP pyrophosphatase: ygjP (ECS88_3480).
* UMP <=> Uridine. UMP + H2O <=> Uridine + Orthophosphate (R00963, EC 3.1.3.5, 3.1.3.-). Catalysed by 5'-nucleotidase: nagD; 5'/3'-nucleotidase: surE; pyrimidine 5'-nucleotidase: yjjG; 5'-nucleotidase / UDP-sugar diphosphatase: ushA.
* UMP <=> Uracil. UMP + Diphosphate <=> Uracil + 5-Phospho-alpha-D-ribose 1-diphosphate (R00966, EC 2.4.2.9). Catalysed by uracil phosphoribosyltransferase: upp (ECS88_2669).
* UMP <=> Uridine. UTP + Uridine <=> UDP + UMP (R00967). Catalysed by uridine kinase: udk.
* UMP <=> Uridine. GTP + Uridine <=> GDP + UMP (R00968, EC 2.7.1.48). Catalysed by uridine kinase: udk.
* UMP <=> Uridine. ITP + Uridine <=> IDP + UMP (R00970). Catalysed by uridine kinase: udk.
* UMP <=> Uridine. dGTP + Uridine <=> dGDP + UMP (R01880). Catalysed by uridine kinase: udk.
* UMP <=> Uridine. dTTP + Uridine <=> dTDP + UMP (R02097). Catalysed by uridine kinase: udk.
* UMP <=> Uridine. dCTP + Uridine <=> dCDP + UMP (R02327). Catalysed by uridine kinase: udk.
* UMP <=> Uridine. dUTP + Uridine <=> dUDP + UMP (R02332). Catalysed by uridine kinase: udk.
* UMP <=> Uracil. UMP + H2O <=> Uracil + D-Ribose 5-phosphate (R12955, EC 3.2.2.10). Catalysed by pyrimidine/purine-5'-nucleotide nucleosidase: ygdH.
* Riboflavin <=> FMN. FMN + H2O <=> Riboflavin + Orthophosphate (R00548, EC 3.1.3.102, 3.1.3.2). Catalysed by 4-phytase / acid phosphatase: appA (ECS88_1002); acid phosphatase (class B): aphA (ECS88_4544); FMN hydrolase / 5-amino-6-(5-phospho-D-ribitylamino)uracil phosphatase: ybjI; FMN hydrolase / 5-amino-6-(5-phospho-D-ribitylamino)uracil phosphatase: yigB.
* Thiamin diphosphate <=> Thiamin monophosphate. Thiamin diphosphate + H2O <=> Thiamin monophosphate + Orthophosphate (R00615, EC 3.6.1.-). Catalysed by ribosome biogenesis GTPase / thiamine phosphate phosphatase: rsgA.
* Thiamin diphosphate <=> Thiamin triphosphate. Thiamin diphosphate + ADP <=> Thiamin triphosphate + AMP (R11319, EC 2.7.4.3). Catalysed by adenylate kinase: adk.
* Inositol 1-phosphate <=> myo-Inositol. Inositol 1-phosphate + H2O <=> myo-Inositol + Orthophosphate (R01185, EC 3.1.3.25). Catalysed by myo-inositol-1(or 4)-monophosphatase: suhB.
* Menaquinone <=> Menaquinol. Menaquinone + H+ + NADH <=> Menaquinol + NAD+ (R02964, EC 1.6.5.2). Catalysed by NAD(P)H dehydrogenase (quinone): wrbA (ECS88_1018), ECS88_3009; NAD(P)H dehydrogenase (quinone): ytfG (ECS88_4805).
* 2-Polyprenyl-6-methoxyphenol <=> 2-Polyprenyl-6-methoxy-1,4-benzoquinone. 2-Polyprenyl-6-methoxyphenol + Oxygen <=> 2-Polyprenyl-6-methoxy-1,4-benzoquinone + H2O (R08773, EC 1.14.13.-). Catalysed by 2-octaprenyl-6-methoxyphenol hydroxylase: ubiH.
* 2-Polyprenyl-6-methoxy-1,4-benzoquinone <=> 2-Polyprenyl-3-methyl-6-methoxy-1,4-benzoquinone. 2-Polyprenyl-6-methoxy-1,4-benzoquinone + S-Adenosyl-L-methionine <=> 2-Polyprenyl-3-methyl-6-methoxy-1,4-benzoquinone + S-Adenosyl-L-homocysteine (R08774). Catalysed by demethylmenaquinone methyltransferase / 2-methoxy-6-polyprenyl-1,4-benzoquinol methylase: ubiE.
* 2-Polyprenyl-3-methyl-6-methoxy-1,4-benzoquinone <=> 2-Polyprenyl-3-methyl-5-hydroxy-6-methoxy-1,4-benzoquinone. 2-Polyprenyl-3-methyl-6-methoxy-1,4-benzoquinone + Reduced acceptor + Oxygen <=> 2-Polyprenyl-3-methyl-5-hydroxy-6-methoxy-1,4-benzoquinone + Acceptor + H2O (R08775, EC 1.14.13.-). Catalysed by 3-demethoxyubiquinol 3-hydroxylase: ubiF.
* Links Ubiquinol and Ubiquinone. 2 Ubiquinol + Oxygen + 4 H+ <=> 2 Ubiquinone + 2 H2O + 4 H+ (R11325, EC 7.1.1.7). Catalysed by cytochrome bd ubiquinol oxidase subunit I: cydA (ECS88_0756), appC (ECS88_1000); cytochrome bd ubiquinol oxidase subunit II: cydB (ECS88_0757), appB (ECS88_1001).
* Links Ubiquinol and Ubiquinone. 2 Ubiquinol + Oxygen + 8 H+ <=> 2 Ubiquinone + 2 H2O + 8 H+ (R11335, EC 7.1.1.3). Catalysed by cytochrome o ubiquinol oxidase subunit II: cyoA (ECS88_0428); cytochrome o ubiquinol oxidase subunit I: cyoB (ECS88_0427).
* meso-2,6-Diaminoheptanedioate <=> UDP-N-acetylmuramoyl-L-alanyl-gamma-D-glutamyl-meso-2,6-diaminopimelate. ATP + UDP-N-acetylmuramoyl-L-alanyl-D-glutamate + meso-2,6-Diaminoheptanedioate <=> ADP + Orthophosphate + UDP-N-acetylmuramoyl-L-alanyl-gamma-D-glutamyl-meso-2,6-diaminopimelate (R02788, EC 6.3.2.13). Catalysed by UDP-N-acetylmuramoyl-L-alanyl-D-glutamate--2,6-diaminopimelate ligase: murE (ECS88_0088).
* UDP-N-acetylmuramoyl-L-alanyl-gamma-D-glutamyl-meso-2,6-diaminopimelate <=> UDP-N-acetylmuramoyl-L-alanyl-D-glutamyl-6-carboxy-L-lysyl-D-alanyl-D-alanine. ATP + UDP-N-acetylmuramoyl-L-alanyl-gamma-D-glutamyl-meso-2,6-diaminopimelate + D-Alanyl-D-alanine <=> ADP + Orthophosphate + UDP-N-acetylmuramoyl-L-alanyl-D-glutamyl-6-carboxy-L-lysyl-D-alanyl-D-alanine (R04617, EC 6.3.2.10). Catalysed by UDP-N-acetylmuramoyl-tripeptide--D-alanyl-D-alanine ligase: murF (ECS88_0089).
* UDP-N-acetylmuramoyl-L-alanyl-D-glutamyl-6-carboxy-L-lysyl-D-alanyl-D-alanine <=> Undecaprenyl-diphospho-N-acetylmuramoyl-L-alanyl-D-glutamyl-meso-2,6-diaminopimeloyl-D-alanyl-D-alanine. UDP-N-acetylmuramoyl-L-alanyl-D-glutamyl-6-carboxy-L-lysyl-D-alanyl-D-alanine + di-trans,poly-cis-Undecaprenyl phosphate <=> UMP + Undecaprenyl-diphospho-N-acetylmuramoyl-L-alanyl-D-glutamyl-meso-2,6-diaminopimeloyl-D-alanyl-D-alanine (R05630, EC 2.7.8.13). Catalysed by phospho-N-acetylmuramoyl-pentapeptide-transferase: mraY (ECS88_0090).
* Undecaprenyl-diphospho-N-acetylmuramoyl-L-alanyl-D-glutamyl-meso-2,6-diaminopimeloyl-D-alanyl-D-alanine <=> Undecaprenyl-diphospho-N-acetylmuramoyl-(N-acetylglucosamine)-L-alanyl-D-glutamyl-meso-2,6-diaminopimeloyl-D-alanyl-D-alanine. Undecaprenyl-diphospho-N-acetylmuramoyl-L-alanyl-D-glutamyl-meso-2,6-diaminopimeloyl-D-alanyl-D-alanine + UDP-N-acetyl-alpha-D-glucosamine <=> Undecaprenyl-diphospho-N-acetylmuramoyl-(N-acetylglucosamine)-L-alanyl-D-glutamyl-meso-2,6-diaminopimeloyl-D-alanyl-D-alanine + UDP (R05032, EC 2.4.1.227). Catalysed by UDP-N-acetylglucosamine--N-acetylmuramyl-(pentapeptide) pyrophosphoryl-undecaprenol N-acetylglucosamine transferase: murG (ECS88_0093).
* UDP-glucose <=> D-Glucose 1-phosphate. UDP-glucose + H2O <=> UMP + D-Glucose 1-phosphate (R00287, EC 3.6.1.9). Catalysed by nucleoside triphosphate diphosphatase: mazG.
* Sucrose <=> D-Glucose + D-Fructose. Sucrose + H2O <=> D-Fructose + D-Glucose (R00801, EC 3.2.1.20). Catalysed by alpha-glucosidase: malZ (ECS88_0398).
* alpha,alpha-Trehalose <=> D-Glucose. alpha,alpha-Trehalose + H2O <=> 2 D-Glucose (R00010, EC 3.2.1.28). Catalysed by alpha,alpha-trehalase: treA (ECS88_1265), treF (ECS88_3932).
* UDP-glucose <=> alpha,alpha'-Trehalose 6-phosphate. UDP-glucose + alpha-D-Glucose 6-phosphate <=> UDP + alpha,alpha'-Trehalose 6-phosphate (R02737, EC 2.4.1.15). Catalysed by trehalose 6-phosphate synthase: otsA (ECS88_1951).
* alpha,alpha'-Trehalose 6-phosphate <=> D-Glucose. H2O + alpha,alpha'-Trehalose 6-phosphate <=> D-Glucose + D-Glucose 6-phosphate (R00837, EC 3.2.1.93). Catalysed by trehalose-6-phosphate hydrolase: treC (ECS88_4829).
* alpha,alpha'-Trehalose 6-phosphate <=> alpha,alpha-Trehalose. alpha,alpha'-Trehalose 6-phosphate + H2O <=> alpha,alpha-Trehalose + Orthophosphate (R02778, EC 3.1.3.12). Catalysed by trehalose 6-phosphate phosphatase: otsB (ECS88_1952).
* Cellobiose <=> D-Glucose. Cellobiose + H2O <=> 2 D-Glucose (R00306, EC 3.2.1.21). Catalysed by beta-glucosidase: bglX.
* Cellodextrin <=> Cellobiose. Cellodextrin + (n-2) H2O <=> (n-2) D-Glucose + Cellobiose (R02887, EC 3.2.1.21). Catalysed by beta-glucosidase: bglX.
* beta-D-Glucoside <=> D-Glucose. beta-D-Glucoside + H2O <=> D-Glucose + ROH (R03527, EC 3.2.1.21). Catalysed by beta-glucosidase: bglX.
* D-Glucarate <=> 5-Dehydro-4-deoxy-D-glucarate. D-Glucarate <=> 5-Dehydro-4-deoxy-D-glucarate + H2O (R02752, EC 4.2.1.40). Catalysed by glucarate dehydratase: gudD (ECS88_3055).
* 5-Dehydro-4-deoxy-D-glucarate <=> 2-Hydroxy-3-oxopropanoate. 5-Dehydro-4-deoxy-D-glucarate <=> Pyruvate + 2-Hydroxy-3-oxopropanoate (R02754, EC 4.1.2.20). Catalysed by 2-dehydro-3-deoxyglucarate aldolase: garL.
* D-Glucarate <=> 2-Dehydro-3-deoxy-D-glucarate. D-Glucarate <=> 2-Dehydro-3-deoxy-D-glucarate + H2O (R08056, EC 4.2.1.40). Catalysed by glucarate dehydratase: gudD.
* L-Gulonate <=> D-Fructuronate. L-Gulonate + NAD+ <=> D-Fructuronate + NADH + H+ (R10848, EC 1.1.1.380). Catalysed by L-gulonate 5-dehydrogenase: rspB (ECS88_1625).
* 3-Dehydro-L-gulonate <=> (4R,5S)-4,5,6-Trihydroxy-2,3-dioxohexanoate. 3-Dehydro-L-gulonate + NAD+ <=> (4R,5S)-4,5,6-Trihydroxy-2,3-dioxohexanoate + NADH + H+ (R02637, EC 1.1.1.130). Catalysed by 3-dehydro-L-gulonate 2-dehydrogenase: yiaK (ECS88_3994).
* 3-Dehydro-L-gulonate <=> (4R,5S)-4,5,6-Trihydroxy-2,3-dioxohexanoate. 3-Dehydro-L-gulonate + NADP+ <=> (4R,5S)-4,5,6-Trihydroxy-2,3-dioxohexanoate + NADPH + H+ (R02639, EC 1.1.1.130). Catalysed by 3-dehydro-L-gulonate 2-dehydrogenase: yiaK.
* 3-Dehydro-L-gulonate <=> 3-Dehydro-L-gulonate 6-phosphate. 3-Dehydro-L-gulonate + ATP <=> 3-Dehydro-L-gulonate 6-phosphate + ADP (R07127, EC 2.7.1.53). Catalysed by L-xylulokinase: lyxK (ECS88_4000).
* L-Xylulose <=> L-Xylulose 5-phosphate. ATP + L-Xylulose <=> ADP + L-Xylulose 5-phosphate (R01901, EC 2.7.1.53). Catalysed by L-xylulokinase: lyxK.
* L-Xylulose <=> L-Xylulose 1-phosphate. ATP + L-Xylulose <=> ADP + L-Xylulose 1-phosphate (R01902, EC 2.7.1.5). Catalysed by rhamnulokinase: rhaB (ECS88_4351).
* L-Xylulose 1-phosphate <=> Glycolaldehyde. L-Xylulose 1-phosphate <=> Glycerone phosphate + Glycolaldehyde (R01785, EC 4.1.2.19). Catalysed by rhamnulose-1-phosphate aldolase: rhaD (ECS88_4349).
* L-Arabinose <=> L-Ribulose (R01761, EC 5.3.1.4). Catalysed by L-arabinose isomerase: araA (ECS88_0065).
* O-Succinyl-L-homoserine <=> 2-Oxobutanoate. O-Succinyl-L-homoserine + H2O <=> 2-Oxobutanoate + Succinate + Ammonia (R00999, EC 2.5.1.48). Catalysed by cystathionine gamma-synthase: metB.
* O-Succinyl-L-homoserine <=> L-Homocysteine. O-Succinyl-L-homoserine + Hydrogen sulfide <=> L-Homocysteine + Succinate (R01288, EC 2.5.1.48). Catalysed by cystathionine gamma-synthase: metB.
* 3-Hydroxyanthranilate <=> Cinnavalininate. 2 3-Hydroxyanthranilate + 4 Oxygen <=> Cinnavalininate + 2 Superoxide + 2 Hydrogen peroxide + 2 H+ (R02670, EC 1.11.1.21, 1.11.1.6). Catalysed by catalase: katE (ECS88_1784); catalase-peroxidase: katG.
* Nicotinate D-ribonucleotide <=> Nicotinate. Nicotinate D-ribonucleotide + Diphosphate + ADP + Orthophosphate <=> Nicotinate + 5-Phospho-alpha-D-ribose 1-diphosphate + ATP + H2O + H+ (R01724, EC 6.3.4.21). Catalysed by nicotinate phosphoribosyltransferase: pncB (ECS88_0959).
* Nicotinate <=> Nicotinamide. Nicotinamide + H2O <=> Nicotinate + Ammonia (R01268, EC 3.5.1.19). Catalysed by nicotinamidase/pyrazinamidase: pncA (ECS88_1820).
* Nicotinate D-ribonucleotide <=> Deamino-NAD+. Deamino-NAD+ + H2O <=> AMP + Nicotinate D-ribonucleotide (R03004, EC 3.6.1.22, 3.6.1.9). Catalysed by NAD+ diphosphatase: nudC (ECS88_4457); nucleoside triphosphate diphosphatase: mazG.
* Nicotinate D-ribonucleotide <=> Nicotinate D-ribonucleoside. Nicotinate D-ribonucleotide + H2O <=> Nicotinate D-ribonucleoside + Orthophosphate (R03346, EC 3.1.3.5). Catalysed by 5'-nucleotidase: nagD; 5'/3'-nucleotidase: surE; 5'-nucleotidase / UDP-sugar diphosphatase: ushA.
* Nicotinate D-ribonucleoside <=> Nicotinate. Nicotinate D-ribonucleoside + Orthophosphate <=> Nicotinate + alpha-D-Ribose 1-phosphate + H+ (R02295, EC 2.4.2.1). Catalysed by purine-nucleoside phosphorylase: xapA; purine-nucleoside phosphorylase: deoD.
* NAD+ <=> NADP+. ATP + NAD+ <=> ADP + NADP+ (R00104, EC 2.7.1.23). Catalysed by NAD+ kinase: yfjB (ECS88_2801).
* NAD+ <=> NADP+. NADPH + NAD+ <=> NADP+ + NADH (R00112, EC 1.6.1.1). Catalysed by NAD(P) transhydrogenase: sthA (ECS88_4419).
* NAD+ <=> Nicotinamide. NAD+ + Histone N6-acetyl-L-lysine + H2O <=> Nicotinamide + Histone-L-lysine + O-Acetyl-ADP-ribose + H+ (R10633, EC 2.3.1.286). Catalysed by NAD-dependent protein deacetylase/lipoamidase: cobB (ECS88_1134).
* NAD+ <=> Nicotinamide. NAD+ + Protein N6-acetyl-L-lysine + H2O <=> Nicotinamide + Protein lysine + O-Acetyl-ADP-ribose + H+ (R10634, EC 2.3.1.286). Catalysed by NAD-dependent protein deacetylase/lipoamidase: cobB.
* NAD+ <=> NADP+. NADPH + NAD+ + H+ <=> NADP+ + NADH + H+ (R13176, EC 7.1.1.1). Catalysed by proton-translocating NAD(P)+ transhydrogenase subunit alpha: pntA (ECS88_1648); proton-translocating NAD(P)+ transhydrogenase subunit beta: pntB (ECS88_1647).
* dGDP <=> dGTP. dGTP + Pyruvate <=> dGDP + Phosphoenolpyruvate (R01858, EC 2.7.1.40). Catalysed by pyruvate kinase: pykF, pykA.
* dGDP <=> dGMP. ATP + dGMP <=> ADP + dGDP (R02090, EC 2.7.4.8). Catalysed by guanylate kinase: gmk.
* dCDP <=> dCMP. ATP + dCMP <=> ADP + dCDP (R01665, EC 2.7.4.25). Catalysed by CMP/dCMP kinase: cmk.
* 2-(alpha-D-Mannosyl)-3-phosphoglycerate <=> 2-O-(alpha-D-Mannosyl)-D-glycerate. 2-(alpha-D-Mannosyl)-3-phosphoglycerate + H2O <=> 2-O-(alpha-D-Mannosyl)-D-glycerate + Orthophosphate (R05790, EC 3.1.3.70). Catalysed by mannosyl-3-phosphoglycerate phosphatase: yedP (ECS88_2008).
* L-Galactonate <=> D-Tagaturonate. L-Galactonate + NAD+ <=> D-Tagaturonate + NADH + H+ (R12146, EC 1.1.1.414). Catalysed by L-galactonate 5-dehydrogenase: yjjN (ECS88_4979).
* L-Alanine <=> D-Alanine (R00401, EC 5.1.1.1). Catalysed by alanine racemase: dadX (ECS88_1253), alr (ECS88_4530).
* Formate <=> CO2. Formate + NAD+ <=> H+ + CO2 + NADH (R00519, EC 1.17.1.9). Catalysed by formate dehydrogenase major subunit: fdoG (ECS88_4342); formate dehydrogenase iron-sulfur subunit: fdoH (ECS88_4341); formate dehydrogenase subunit gamma: fdoI (ECS88_4340).
* Formyl-CoA <=> Oxalyl-CoA. Oxalyl-CoA <=> Formyl-CoA + CO2 (R01908, EC 4.1.1.8). Catalysed by oxalyl-CoA decarboxylase: oxc (ECS88_2568).
* Formyl-CoA + Oxalate <=> Oxalyl-CoA + Formate. Formyl-CoA + Oxalate <=> Formate + Oxalyl-CoA (R07290, EC 2.8.3.16). Catalysed by formyl-CoA transferase: frc (ECS88_2569).
* L-Arginine <=> D-Arginine (R00567, EC 5.1.1.10). Catalysed by amino-acid racemase: ygeA.
* Indole <=> L-Tryptophan. L-Tryptophan + H2O <=> Indole + Pyruvate + Ammonia (R00673, EC 4.1.99.1). Catalysed by tryptophanase: tnaA (ECS88_4131).
* Indole <=> L-Tryptophan. L-Serine + Indole <=> L-Tryptophan + H2O (R00674, EC 4.2.1.20). Catalysed by tryptophan synthase alpha chain: trpA; tryptophan synthase beta chain: trpB.
* 3-Dehydroshikimate <=> Shikimate. Shikimate + NAD+ <=> 3-Dehydroshikimate + NADH + H+ (R06847, EC 1.1.1.282). Catalysed by quinate/shikimate dehydrogenase: ydiB.
* Pyridoxal phosphate <=> Pyridoxamine phosphate. Pyridoxamine phosphate + H2O + Oxygen <=> Pyridoxal phosphate + Ammonia + Hydrogen peroxide (R00277, EC 1.4.3.5). Catalysed by pyridoxamine 5'-phosphate oxidase: pdxH.
* Pyridoxamine phosphate <=> Pyridoxamine. ATP + Pyridoxamine <=> ADP + Pyridoxamine phosphate (R02493, EC 2.7.1.35). Catalysed by pyridoxine kinase: pdxY, pdxK.
* D-Glucono-1,5-lactone <=> D-Glucose. D-Glucose + Ubiquinone <=> D-Glucono-1,5-lactone + Ubiquinol (R06620, EC 1.1.5.2). Catalysed by quinoprotein glucose dehydrogenase: gcd (ECS88_0133).
* D-Gluconic acid <=> 6-Phospho-D-gluconate. ATP + D-Gluconic acid <=> ADP + 6-Phospho-D-gluconate (R01737, EC 2.7.1.12). Catalysed by gluconokinase: gntK (ECS88_3834).
* 2-Dehydro-3-deoxy-D-gluconate <=> (4S)-4,6-Dihydroxy-2,5-dioxohexanoate. 2-Dehydro-3-deoxy-D-gluconate + NAD+ <=> (4S)-4,6-Dihydroxy-2,5-dioxohexanoate + NADH + H+ (R01542, EC 1.1.1.127). Catalysed by 2-dehydro-3-deoxy-D-gluconate 5-dehydrogenase: kduD (ECS88_3139).
* O-Phospho-L-serine <=> L-Cysteine. O-Phospho-L-serine + Hydrogen sulfide <=> L-Cysteine + Orthophosphate (R07274, EC 2.5.1.47). Catalysed by cysteine synthase: cysK.
* Thiamine <=> Thiamin monophosphate. ATP + Thiamine <=> ADP + Thiamin monophosphate (R02134, EC 2.7.1.89). Catalysed by thiamine kinase: ycfN (ECS88_1120).
* Thymine <=> Thymidine. Thymidine + Orthophosphate <=> Thymine + 2-Deoxy-D-ribose 1-phosphate (R01570, EC 2.4.2.2, 2.4.2.4). Catalysed by thymidine phosphorylase: deoA (ECS88_5063); purine/pyrimidine-nucleoside phosphorylase: yaiE.
* Thymidine <=> dTMP. ATP + Thymidine <=> ADP + dTMP (R01567, EC 2.7.1.21). Catalysed by thymidine kinase: tdk (ECS88_1306).
* dTTP <=> dTMP. dTTP + H2O <=> dTMP + Diphosphate (R11323, EC 3.6.1.9, 3.6.1.-). Catalysed by nucleoside triphosphate diphosphatase: mazG; nucleoside triphosphate pyrophosphatase: yhdE.
* dTMP <=> Thymine. dTMP + H2O <=> Thymine + 2-Deoxy-D-ribose 1-phosphate (R12956, EC 3.2.2.10). Catalysed by pyrimidine/purine-5'-nucleotide nucleosidase: ygdH.
* Thymidine <=> dTMP. dTMP + H2O <=> Thymidine + Orthophosphate (R01569, EC 3.1.3.5, 3.1.3.89, 3.1.3.-). Catalysed by 5'-nucleotidase: nagD; 5'/3'-nucleotidase: surE; 5'-nucleotidase: yfdR; 5'-deoxynucleotidase: yfbR; pyrimidine 5'-nucleotidase: yjjG; 5'-nucleotidase / UDP-sugar diphosphatase: ushA.
* 7,8-Diaminononanoate <=> 8-Amino-7-(carboxyamino)nonanoate. 7,8-Diaminononanoate + CO2 <=> 8-Amino-7-(carboxyamino)nonanoate (R12933, EC 6.3.3.3). Catalysed by dethiobiotin synthetase: bioD, ynfK.
* 3-Hydroxypimeloyl-CoA <=> 3-Oxopimeloyl-CoA. 3-Hydroxypimeloyl-CoA + NAD+ <=> 3-Oxopimeloyl-CoA + NADH + H+ (R05305, EC 1.1.1.35). Catalysed by 3-hydroxyacyl-CoA dehydrogenase / enoyl-CoA hydratase / 3-hydroxybutyryl-CoA epimerase: yfcX; 3-hydroxyacyl-CoA dehydrogenase / enoyl-CoA hydratase / 3-hydroxybutyryl-CoA epimerase / enoyl-CoA isomerase: fadB.
* 3-Oxopimeloyl-CoA <=> Glutaryl-CoA. 3-Oxopimeloyl-CoA + CoA <=> Glutaryl-CoA + Acetyl-CoA (R05586, EC 2.3.1.16). Catalysed by acetyl-CoA acyltransferase: yfcY, fadA.
* Biotin <=> Biotinyl-5'-AMP. ATP + Biotin <=> Diphosphate + Biotinyl-5'-AMP (R01074, EC 6.3.4.15). Catalysed by BirA family transcriptional regulator, biotin operon repressor / biotin---[acetyl-CoA-carboxylase] ligase: birA (ECS88_4437).
* Biotinyl-5'-AMP <=> Holo-[carboxylase]. Biotinyl-5'-AMP + Apo-[carboxylase] <=> AMP + Holo-[carboxylase] (R05145, EC 6.3.4.15). Catalysed by BirA family transcriptional regulator, biotin operon repressor / biotin---[acetyl-CoA-carboxylase] ligase: birA.
* Allantoate <=> (S)-Ureidoglycine. Allantoate + H2O <=> (S)-Ureidoglycine + Ammonia + CO2 (R02423, EC 3.5.3.9). Catalysed by allantoate deiminase: allC (ECS88_0515).
* (S)-Ureidoglycine <=> (S)-Ureidoglycolate. (S)-Ureidoglycine + H2O <=> (S)-Ureidoglycolate + Ammonia (R05554, EC 3.5.3.26). Catalysed by (S)-ureidoglycine aminohydrolase: ylbA (ECS88_0514).
* (S)-Ureidoglycolate <=> Urea. (S)-Ureidoglycolate <=> Glyoxylate + Urea (R00776, EC 4.3.2.3). Catalysed by ureidoglycolate lyase: allA (ECS88_0504).
* HCO3- <=> CO2. HCO3- + H+ <=> CO2 + H2O (R10092, EC 4.2.1.1). Catalysed by carbonic anhydrase: can (ECS88_0135).
* (S)-Ureidoglycolate <=> Oxalureate. (S)-Ureidoglycolate + NAD+ <=> Oxalureate + NADH + H+ (R02935, EC 1.1.1.350). Catalysed by ureidoglycolate dehydrogenase (NAD+): allD (ECS88_0516).
* (S)-Ureidoglycolate <=> Oxalureate. (S)-Ureidoglycolate + NADP+ <=> Oxalureate + NADPH + H+ (R02936, EC 1.1.1.154). Catalysed by ureidoglycolate dehydrogenase (NAD+): allD.
* Starch <=> Dextrin. Starch <=> Dextrin + Maltose (R02112, EC 3.2.1.1). Catalysed by alpha-amylase: amyA (ECS88_1981), malS (ECS88_3990).
* Maltodextrin <=> Maltose. Maltodextrin + H2O <=> Maltose (R11262, EC 3.2.1.1). Catalysed by alpha-amylase: amyA, malS.
* Maltose <=> D-Glucose. Maltose + H2O <=> 2 D-Glucose (R00028, EC 3.2.1.20). Catalysed by alpha-glucosidase: malZ.
